# Cardiolipin Biosynthesis CL(15:0/15:1(9Z)/18:1(9Z)/24:0) (SMP0010860, PW011718)

Organism: Saccharomyces cerevisiae
Category: Metabolic

## Description
The biosynthesis of cardiolipin (CL) begins in the endoplasmic reticulum. Glycerone phosphate interacts with an NADPH resulting in the release of NADP and glycerol 3-phosphate. Glycerol 3-phosphate reacts with glycerol-3-phosphate O-acyltransferase resulting in the release of 1-acyl-sn-glycerol 3-phosphate (lysophosphatidic acid or LysoPA). The resulting compound reacts with an acyl-CoA via lysophosphatidate acyltransferase, resulting in the release of a phosphatidic acid (PA or 1,2-diacyl-sn-glycerol 3-phosphate). Phosphatidic acid is transported to the mitochondrial outer membrane. Once in, it gets transported into the mitochondrial inner membrane. The phosphatidic acid reacts with cytidine triphosphate through a phosphatidate cytidyltransferase resulting in the release of a CDP-diacylglycerol (CDP-DG). The resulting compound reacts with a glycerol 3-phosphate through a CDP-diacylglycerol-glycerol-3-phosphate 3-phosphatidyltransferase resulting in the release of cytidine monophosphate and phosphatidylglycerophosphate (PGP). PGP reacts with phosphatidylglycerophosphatase GEP4 resulting in the release of phosphatidylglycerol (PG). PG reacts with a CDP-DG through a cardiolipin synthase resulting in the release of CL and cytidine monophosphate. Cardiolipin remodelling begins with the removal of an acyl chain to form 1-monolysocardiolipin (1-MLCL) via the lipase Cld1p. This is followed by the enzyme Taz1p transferring an acyl chain from a phospholipid (e.g. phosphatidylcholine) to reform cardiolipin.

## Proteins
Glycerol-3-phosphate O-acyltransferase 2 (GPT2, P36148); Glycerol-3-phosphate O-acyltransferase 1 (SCT1, P32784); acyl-CoA:lyso-phospholipid acyltransferase (ALE1, Q08548); Probable 1-acyl-sn-glycerol-3-phosphate acyltransferase (SLC1, P33333); Lipase 4 (TGL4, P36165); Lysophosphatidic acid:oleoyl-CoA acyltransferase 1 (LOA1, Q06508); Lipase 5 (TGL5, Q12043); CDP-diacylglycerol--glycerol-3-phosphate 3-phosphatidyltransferase (PGS1, P25578); Phosphatidate cytidylyltransferase, mitochondrial (TAM41, P53230); Phosphatidylglycerophosphatase GEP4, mitochondrial (GEP4, P38812); Protein UPS1, mitochondrial (UPS1, Q05776); Mitochondrial distribution and morphology protein 34 (MDM34, P53083); Phosphatidate cytidylyltransferase (CDS1, P38221); Mitochondrial distribution and morphology protein 35 (MDM35, O60200); Maintenance of mitochondrial morphology protein 1 (MMM1, P41800); Mitochondrial distribution and morphology protein 10 (MDM10, P18409); Mitochondrial distribution and morphology protein 12 (MDM12, Q92328); Cardiolipin synthase (CMP-forming) (CRD1, Q07560); lipase Cldp1 (CENPK1137D_3078, N1P9W4); transacylase Taz1p (CENPK1137D_1833, N1NWI7)

## Metabolites
(2E)-Hexadecenoyl-CoA; 1-MLCL(0:0/16:0/16:0/16:0); 1-palmitoylglycerol 3-phosphate; 2-MLCL(16:0/16:0/16:0/0:0); CDP-DG(15:0/15:1(9Z)); CDP-DG(18:1(9Z)/24:0); CL(15:0/15:1(9Z)/18:1(9Z)/24:0); Coenzyme A; Cytidine monophosphate; Cytidine triphosphate; Glycerol 3-phosphate; Glycerone phosphate; Hydrogen Ion; NADP; NADPH; PA(15:0/15:1(9Z)); PG(15:0/15:1(9Z)); PGP(15:0/15:1(9Z)); Palmityl-CoA; Phosphate; Pyrophosphate; Water

## Reactions
1. Hydrogen Ion + Glycerone phosphate + NADPH => NADP + Glycerol 3-phosphate
2. (2E)-Hexadecenoyl-CoA + Glycerol 3-phosphate => Coenzyme A + 1-palmitoylglycerol 3-phosphate; catalysed by Glycerol-3-phosphate O-acyltransferase (GPT2, SCT1)
3. Palmityl-CoA + 1-palmitoylglycerol 3-phosphate => Coenzyme A + PA(15:0/15:1(9Z)); catalysed by oleoyl-CoA: lysophosphatidate acyltransferase (LOA1, ALE1, TGL4, SLC1, TGL5)
4. Transport: PA(15:0/15:1(9Z)) [Mitochondrial Outer Membrane] => PA(15:0/15:1(9Z)) [Inner Membrane]; transporter: Ups1/Mdm35p heterodimer (UPS1, MDM35)
5. Transport: PA(15:0/15:1(9Z)) [Endoplasmic Reticulum] => PA(15:0/15:1(9Z)) [Mitochondrial Outer Membrane]; transporter: ERMES COMPLEX (MMM1, MDM12, MDM10, MDM34)
6. PA(15:0/15:1(9Z)) + Cytidine triphosphate + Hydrogen Ion => CDP-DG(15:0/15:1(9Z)) + Pyrophosphate; catalysed by Phosphatidate cytidylyltransferase (CDS1, TAM41); EC 2.7.7.41
7. CDP-DG(15:0/15:1(9Z)) + Glycerol 3-phosphate => PGP(15:0/15:1(9Z)) + Cytidine monophosphate + Hydrogen Ion; catalysed by CDP-diacylglycerol--glycerol-3-phosphate 3-phosphatidyltransferase (PGS1); EC 2.7.8.5
8. PGP(15:0/15:1(9Z)) + Water => PG(15:0/15:1(9Z)) + Phosphate; catalysed by Phosphatidylglycerophosphatase GEP4, mitochondrial (GEP4); EC 3.1.3.27
9. PG(15:0/15:1(9Z)) + CDP-DG(18:1(9Z)/24:0) => Cytidine monophosphate + CL(15:0/15:1(9Z)/18:1(9Z)/24:0) + Hydrogen Ion; catalysed by Cardiolipin synthase (CMP-forming) (CRD1); EC 2.7.8.41
10. CL(15:0/15:1(9Z)/18:1(9Z)/24:0) => CL(15:0/15:1(9Z)/18:1(9Z)/24:0) (the change is not specified)
11. CL(15:0/15:1(9Z)/18:1(9Z)/24:0) => 1-MLCL(0:0/16:0/16:0/16:0); catalysed by lipase Cldp1 (CENPK1137D_3078)
12. 1-MLCL(0:0/16:0/16:0/16:0) => 2-MLCL(16:0/16:0/16:0/0:0)
13. 2-MLCL(16:0/16:0/16:0/0:0) => 2-MLCL(16:0/16:0/16:0/0:0) (the change is not specified)
14. 2-MLCL(16:0/16:0/16:0/0:0) => CL(15:0/15:1(9Z)/18:1(9Z)/24:0); catalysed by transacylase Taz1p (CENPK1137D_1833)